Pentose phosphate pathway in Acinetobacter pittii D499
Subsystem of AGORA2 Acinetobacter pittii D499, a genome-scale metabolic model of Acinetobacter pittii D499, version 2.01. It holds 21 reactions and 26 genes.

1. Deoxyribokinase (DRBK), EC 2.7.1.15
   ATP + 2-deoxy-D-ribose => 2-deoxy-D-ribose 5-phosphate(2-) + ADP + proton  (cytosol)
   Genes: KOO_RS0108920
   Rhea 30874; KEGG R02750; MetaNetX MNXR97781

2. 2-Deoxy-D-Ribose 1-Phosphate 1, 5-Phosphomutase Ec:5.4.2.7 (r0570)
   2-Deoxy-D-ribose 1-phosphate <=> 2-deoxy-D-ribose 5-phosphate(2-)  (cytosol)
   Genes: KOO_RS0106100
   MetaNetX MNXR4396

3. Sedoheptulose 1,7-bisphosphate D-glyceraldehyde-3-phosphate-lyase (FBA3), EC 4.1.2.13
   Sedoheptulose 1,7-bisphosphate <=> Dihydroxyacetone phosphate + D-Erythrose 4-phosphate  (cytosol)
   Genes: KOO_RS0111335
   MetaNetX MNXR2186

4. Transaldolase (TALA), EC 2.2.1.2
   Glyceraldehyde 3-phosphate + Sedoheptulose 7-phosphate <=> D-Erythrose 4-phosphate + D-Fructose 6-phosphate  (cytosol)
   Genes: 1086014.3.1539_41.peg
   KEGG R01827; MetaNetX MNXR104715

5. Transketolase (TKT2), EC 2.2.1.1
   D-Erythrose 4-phosphate + D-xylulose 5-phosphate(2-) <=> D-Fructose 6-phosphate + Glyceraldehyde 3-phosphate  (cytosol)
   Genes: 1086014.3.2170_42.peg or 1086014.3.2763_43.peg
   KEGG R01830; MetaNetX MNXR104869

6. 2-dehydro-3-deoxy-D-gluconate-6-phosphate (EDA_R), EC 4.1.2.14
   2-Dehydro-3-deoxy-D-gluconate 6-phosphate <=> Glyceraldehyde 3-phosphate + Pyruvate  (cytosol)
   Genes: 1086014.3.3313_1.peg
   MetaNetX MNXR55318

7. D-xylulose-5-phosphate:thiamin diphosphate glycolaldehydetransferase (TDPGAT)
   proton + Thiamine diphosphate + D-xylulose 5-phosphate(2-) <=> alpha,beta-Dihydroxyethyl-ThDP + Glyceraldehyde 3-phosphate  (cytosol)
   Genes: WP_017400448.1

8. Transketolase (TKT1), EC 2.2.1.1
   alpha-D-Ribose 5-phosphate + D-xylulose 5-phosphate(2-) <=> Glyceraldehyde 3-phosphate + Sedoheptulose 7-phosphate  (cytosol)
   Genes: 1086014.3.2170_42.peg or 1086014.3.2763_43.peg
   MetaNetX MNXR104868

9. Glucose dehydrogenase (ubiquinone-8 as acceptor), periplasmatic (GLCDepp)
   D-glucose [periplasm] + Water [periplasm] + Ubiquinone-8 [cytosol] => D-gluconate [periplasm] + proton [periplasm] + Ubiquinol-8 [cytosol]

10. Gluconate dehydratase (GLCND), EC 4.2.1.39
   D-gluconate => 2-Dehydro-3-deoxy-D-gluconate + Water  (cytosol)
   Genes: WP_019767902.1
   MetaNetX MNXR7637

11. gluconokinase (GNK), EC 2.7.1.12
   ATP + D-gluconate => 6-Phospho-D-gluconate + ADP + proton  (cytosol)
   Genes: (KOO_RS0117350 or WP_002115138.1) or (KOO_RS0117350 or WP_002115138.1)
   Rhea 19436; KEGG R01737; MetaNetX MNXR100390

12. 6-phosphogluconate dehydratase (EDD), EC 4.2.1.12
   6-Phospho-D-gluconate => 2-Dehydro-3-deoxy-D-gluconate 6-phosphate + Water  (cytosol)
   Genes: 1086014.3.3314_2.peg
   MetaNetX MNXR1874

13. beta-D-Glucose:quinone 1-oxoreductase (menaquinone) (GNOXmq)
   beta D-glucose + Menaquinone 8 <=> Gluconolactone + Menaquinol 8  (cytosol)
   Genes: 1086014.3.661_17.peg

14. beta-D-Glucose:quinone 1-oxoreductase (ubiquinone), irreversible (GNOXuqi)
   beta D-glucose + Ubiquinone-8 => Gluconolactone + Ubiquinol-8  (cytosol)
   Genes: 1086014.3.661_17.peg

15. Phosphopentomutase (PPM), EC 5.4.2.-, 5.4.2.2, 5.4.2.7
   alpha-D-Ribose 1-phosphate <=> alpha-D-Ribose 5-phosphate  (cytosol)
   Genes: KOO_RS0106100
   MetaNetX MNXR103115

16. Phosphoribosylpyrophosphate Synthetase (PRPPS), EC 2.7.6.1
   ATP + alpha-D-Ribose 5-phosphate <=> AMP + proton + 5-Phospho-alpha-D-ribose 1-diphosphate  (cytosol)
   Genes: KOO_RS0115645 or KOO_RS0109690 or WP_002120445.1_B or WP_002113624.1 or KOO_RS0115585 or WP_002120445.1_A
   MetaNetX MNXR103215

17. Ribose-5-Phosphate Isomerase (RPI), EC 5.3.1.6
   alpha-D-Ribose 5-phosphate <=> D-ribulose 5-phosphate(2-)  (cytosol)
   Genes: 1086014.3.1686_39.peg
   MetaNetX MNXR104084

18. Ribulose 5-Phosphate 3-Epimerase (RPE), EC 5.1.3.1
   D-ribulose 5-phosphate(2-) <=> D-xylulose 5-phosphate(2-)  (cytosol)
   Genes: (KOO_RS0116445 or WP_005803358.1) or (WP_005071806.1 or KOO_RS0119470)
   KEGG R01529; MetaNetX MNXR104083

19. Ribokinase (RBK), EC 2.7.1.15
   ATP + D-ribose => ADP + proton + alpha-D-Ribose 5-phosphate  (cytosol)
   Genes: KOO_RS0108920
   MetaNetX MNXR103431

20. D-Ribulokinase (RBK_D), EC 2.7.1.47
   ATP + D-ribulose => ADP + proton + D-ribulose 5-phosphate(2-)  (cytosol)
   Genes: KOO_RS0107945 or WP_019767622.1

21. L-ribulokinase (L-ribulose) (RBK_L1), EC 2.7.1.16
   ATP + L-Ribulose => ADP + proton + L-Ribulose 5-phosphate  (cytosol)
   MetaNetX MNXR5448

Genes: KOO_RS0108920, 1086014.3.3313_1.peg, 1086014.3.3314_2.peg, KOO_RS0111335, WP_019767902.1, KOO_RS0117350, WP_002115138.1, 1086014.3.661_17.peg, KOO_RS0106100, KOO_RS0115645, KOO_RS0109690, WP_002120445.1_B, WP_002113624.1, KOO_RS0115585, WP_002120445.1_A, KOO_RS0107945, WP_019767622.1, KOO_RS0116445, WP_005803358.1, WP_005071806.1, KOO_RS0119470, 1086014.3.1686_39.peg, 1086014.3.1539_41.peg, WP_017400448.1, 1086014.3.2170_42.peg, 1086014.3.2763_43.peg